# Metabolic pathways - Nguyenibacter sp. L1 (part 5 of 7)
KEGG pathway ngu01100
Organism: Nguyenibacter sp. L1 (Prokaryotes > Bacteria > Alphaproteobacteria > Nguyenibacter)
Genes are placed on KEGG's reference pathway by orthology. The organism may not use every step.

[Further reactions]
Prephytoene diphosphate <=> 15-cis-Phytoene. Prephytoene diphosphate <=> Diphosphate + 15-cis-Phytoene (R04218, EC 2.5.1.32). Catalysed by 15-cis-phytoene synthase: QN315_01910.
5-Aminopentanoate <=> 5-Oxopentanoate. 5-Aminopentanoate + 2-Oxoglutarate <=> 5-Oxopentanoate + L-Glutamate (R02274, EC 2.6.1.48). Catalysed by 4-aminobutyrate aminotransferase / (S)-3-amino-2-methylpropionate transaminase / 5-aminovalerate transaminase: gabT.
5-Oxopentanoate <=> Glutarate. 5-Oxopentanoate + NAD+ + H2O <=> Glutarate + NADH + H+ (R02401, EC 1.2.1.20). Catalysed by succinate-semialdehyde dehydrogenase / glutarate-semialdehyde dehydrogenase: QN315_03460, QN315_12655.
L-Lysine <=> D-Lysine (R00460, EC 5.1.1.10). Catalysed by amino-acid racemase: QN315_07195.
D-Lysine <=> 6-Amino-2-oxohexanoate (R13034). Catalysed by D-lysine oxidase: QN315_12840.
Delta1-Piperideine-2-carboxylate <=> L-Pipecolate. L-Pipecolate + NADP+ <=> Delta1-Piperideine-2-carboxylate + NADPH + H+ (R02203, EC 1.5.1.1). Catalysed by 1-piperideine-2-carboxylate/1-pyrroline-2-carboxylate reductase [NAD(P)H]: QN315_15595.
L-Pipecolate <=> (S)-2,3,4,5-Tetrahydropyridine-2-carboxylate. (S)-2,3,4,5-Tetrahydropyridine-2-carboxylate <=> L-Pipecolate (R08414). Catalysed by L-pipecolate oxidase: QN315_15585.
L-2-Aminoadipate 6-semialdehyde <=> L-2-Aminoadipate (R13037). Catalysed by L-aminoadipate-semialdehyde dehydrogenase: QN315_15590.
Hydrogenobyrinate a,c diamide <=> Cob(II)yrinate a,c diamide. Hydrogenobyrinate a,c diamide + Cobalt ion + ATP + H2O <=> Cob(II)yrinate a,c diamide + Orthophosphate + ADP + H+ (R05227, EC 6.6.1.2). Catalysed by cobaltochelatase CobS: cobS (QN315_00945); cobaltochelatase CobT: cobT (QN315_00950).
Hydroxypyruvate <=> D-Glycerate. D-Glycerate + NAD+ <=> Hydroxypyruvate + NADH + H+ (R01388, EC 1.1.1.81). Catalysed by glyoxylate/hydroxypyruvate reductase: QN315_12670, QN315_15765.
2-Phosphoglycolate <=> Glycolate. 2-Phosphoglycolate + H2O <=> Glycolate + Orthophosphate (R01334, EC 3.1.3.18). Catalysed by phosphoglycolate phosphatase: gph (QN315_00030), QN315_01070.
Hydroxypyruvate <=> D-Glycerate. D-Glycerate + NADP+ <=> Hydroxypyruvate + NADPH + H+ (R01392, EC 1.1.1.79, 1.1.1.81). Catalysed by glyoxylate/hydroxypyruvate reductase: QN315_12670, QN315_15765.
Demethylmenaquinol <=> Menaquinol. Demethylmenaquinol + S-Adenosyl-L-methionine <=> Menaquinol + S-Adenosyl-L-homocysteine (R09736, EC 2.1.1.163). Catalysed by demethylmenaquinone methyltransferase / 2-methoxy-6-polyprenyl-1,4-benzoquinol methylase: QN315_19515.
Xylitol <=> D-Xylulose. Xylitol + NAD+ <=> D-Xylulose + NADH + H+ (R01896, EC 1.1.1.9). Catalysed by D-xylulose reductase: QN315_12675.
D-Xylulose <=> D-Xylulose 5-phosphate. ATP + D-Xylulose <=> ADP + D-Xylulose 5-phosphate (R01639, EC 2.7.1.17). Catalysed by xylulokinase: xylB (QN315_08675), xylB (QN315_17470).
3-Oxoadipyl-CoA <=> Succinyl-CoA. Succinyl-CoA + Acetyl-CoA <=> CoA + 3-Oxoadipyl-CoA (R00829, EC 2.3.1.16). Catalysed by acetyl-CoA acyltransferase: QN315_04200.
Coproporphyrin III <=> Fe-coproporphyrin III. Fe-coproporphyrin III + 2 H+ <=> Coproporphyrin III + Fe2+ (R11329, EC 4.99.1.9). Catalysed by protoporphyrin/coproporphyrin ferrochelatase: hemH.
(Z)-But-2-ene-1,2,3-tricarboxylate <=> (2S,3R)-3-Hydroxybutane-1,2,3-tricarboxylate. (2S,3R)-3-Hydroxybutane-1,2,3-tricarboxylate <=> (Z)-But-2-ene-1,2,3-tricarboxylate + H2O (R04425, EC 4.2.1.99). Catalysed by aconitate hydratase A / 2-methylisocitrate dehydratase: acnA.
L-Leucine <=> 4-Methyl-2-oxopentanoate. L-Leucine + 2-Oxoglutarate <=> 4-Methyl-2-oxopentanoate + L-Glutamate (R01090, EC 2.6.1.42). Catalysed by branched-chain amino acid aminotransferase: QN315_03455, QN315_11330.
L-Galactose <=> L-Galactono-1,4-lactone. L-Galactose + NAD+ <=> L-Galactono-1,4-lactone + NADH + H+ (R07675, EC 1.1.1.122). Catalysed by D-threo-aldose 1-dehydrogenase: QN315_05235.
Oxaloacetate <=> L-Aspartate. L-Aspartate + 2-Oxoglutarate <=> Oxaloacetate + L-Glutamate (R00355, EC 2.6.1.1). Catalysed by aspartate aminotransferase: QN315_05675, QN315_09380, QN315_13630, QN315_18175, QN315_18180.
Glycine <=> 5-Aminolevulinate. Succinyl-CoA + Glycine <=> 5-Aminolevulinate + CoA + CO2 (R00830, EC 2.3.1.37). Catalysed by 5-aminolevulinate synthase: hemA (QN315_02515).
N-Acetyl-L-citrulline <=> L-Citrulline. N-Acetyl-L-citrulline + H2O <=> Acetate + L-Citrulline (R09107, EC 3.5.1.16). Catalysed by acetylornithine deacetylase: argE.
Anthraniloyl-CoA <=> 2-Methylquinolin-4-ol. Anthraniloyl-CoA + 2 Malonyl-CoA <=> 2-Methylquinolin-4-ol + 3 CO2 + 3 CoA (R12049, EC 2.3.1.-). Catalysed by acyl carrier protein: QN315_18965, QN315_19045.
Indoleglycerol phosphate <=> Indole. Indoleglycerol phosphate <=> Indole + D-Glyceraldehyde 3-phosphate (R02340, EC 4.2.1.20). Catalysed by tryptophan synthase alpha chain: trpA; tryptophan synthase beta chain: trpB.
Acetate <=> Acetyl-CoA. ATP + Acetate + CoA <=> AMP + Diphosphate + Acetyl-CoA (R00235, EC 6.2.1.1). Catalysed by acetyl-CoA synthetase: acs (QN315_03215).
D-Glucose 1-phosphate <=> UDP-glucose. UTP + D-Glucose 1-phosphate <=> Diphosphate + UDP-glucose (R00289, EC 2.7.7.9). Catalysed by UTP--glucose-1-phosphate uridylyltransferase: galU (QN315_00915).
L-Gulonate <=> L-Gulono-1,4-lactone. L-Gulono-1,4-lactone + H2O <=> L-Gulonate (R02933, EC 3.1.1.17). Catalysed by gluconolactonase: QN315_13670.
5,10-Methylenetetrahydrofolate <=> 5-Methyltetrahydrofolate. 5-Methyltetrahydrofolate + NAD+ <=> 5,10-Methylenetetrahydrofolate + NADH + H+ (R07168, EC 1.5.1.54). Catalysed by methylenetetrahydrofolate reductase (NADH): QN315_03750.
L-Tryptophan <=> Tryptamine. L-Tryptophan <=> Tryptamine + CO2 (R00685, EC 4.1.1.105, 4.1.1.28). Catalysed by aromatic-L-amino-acid/L-tryptophan decarboxylase: QN315_00955.
2-trans,6-trans-Farnesal <=> Farnesoic acid. 2-trans,6-trans-Farnesal + NAD+ + H2O <=> Farnesoic acid + NADH + H+ (R08146, EC 1.2.1.3). Catalysed by aldehyde dehydrogenase (NAD+): QN315_12610.
L-Threonine <=> 2-Oxobutanoate. L-Threonine <=> 2-Oxobutanoate + Ammonia (R00996, EC 4.3.1.19). Catalysed by threonine dehydratase: QN315_16520.
(Gal)1 (GlcNAc)2 (S)1 <=> (Gal)1 (GlcNAc)1 (S)1. G13074 + H2O <=> G01391 + N-Acetyl-D-glucosamine (R07809, EC 3.2.1.52). Catalysed by hexosaminidase: QN315_12150, QN315_12860.
(Gal)1 (GlcNAc)2 (S)2 <=> (Gal)1 (GlcNAc)1 (S)1. G13073 + H2O <=> G01391 + N-Acetyl-D-glucosamine 6-sulfate (R07810, EC 3.2.1.52). Catalysed by hexosaminidase: QN315_12150, QN315_12860.
7,8-Dihydroneopterin 3'-triphosphate <=> 6-Pyruvoyltetrahydropterin. 7,8-Dihydroneopterin 3'-triphosphate <=> 6-Pyruvoyltetrahydropterin + Triphosphate (R04286, EC 4.2.3.12). Catalysed by 6-pyruvoyltetrahydropterin/6-carboxytetrahydropterin synthase: QN315_18900.
L-Tyrosine <=> Tyramine. L-Tyrosine <=> Tyramine + CO2 (R00736, EC 4.1.1.28). Catalysed by aromatic-L-amino-acid/L-tryptophan decarboxylase: QN315_00955.
Ammonia <=> L-Glutamine. ATP + L-Glutamate + Ammonia <=> ADP + Orthophosphate + L-Glutamine (R00253, EC 6.3.1.2). Catalysed by glutamine synthetase: glnA (QN315_13040), glnT (QN315_14230).
L-Tyrosine <=> 3-(4-Hydroxyphenyl)pyruvate. L-Tyrosine + 2-Oxoglutarate <=> 3-(4-Hydroxyphenyl)pyruvate + L-Glutamate (R00734, EC 2.6.1.1, 2.6.1.9). Catalysed by aspartate aminotransferase: QN315_05675, QN315_09380, QN315_13630, QN315_18175, QN315_18180; histidinol-phosphate aminotransferase: hisC, QN315_12830.
4'-Dephosphorylated 1-PEtN-KDO-lipid A <=> H. pylori KDO-lipid A. 4'-Dephosphorylated 1-PEtN-KDO-lipid A + H2O <=> H. pylori KDO-lipid A + (R)-3-(Tetradecanoyloxy)hexadecanoic acid (R12204, EC 3.1.1.-). Catalysed by lipid A 3-O-deacylase: QN315_00995.
Uracil <=> (Z)-3-Ureidoacrylate peracid. Uracil + Reduced FMN + Oxygen <=> (Z)-3-Ureidoacrylate peracid + FMN (R09936, EC 1.14.99.46). Catalysed by flavin reductase: QN315_05520, QN315_10935.
3-Aminopropanal <=> beta-Alanine. 3-Aminopropanal + NAD+ + H2O <=> beta-Alanine + NADH + H+ (R00904, EC 1.2.1.3). Catalysed by aldehyde dehydrogenase (NAD+): QN315_12610.
8-Amino-7-(carboxyamino)nonanoate <=> Dethiobiotin. 8-Amino-7-(carboxyamino)nonanoate + ATP <=> Dethiobiotin + ADP + Orthophosphate (R12934, EC 6.3.3.3). Catalysed by dethiobiotin synthetase: bioD.
UDP-2-acetamido-2-deoxy-alpha-D-ribo-hex-3-uluronate <=> UDP-2-acetamido-3-amino-2,3-dideoxy-alpha-D-glucuronate. UDP-2-acetamido-2-deoxy-alpha-D-ribo-hex-3-uluronate + L-Glutamate <=> UDP-2-acetamido-3-amino-2,3-dideoxy-alpha-D-glucuronate + 2-Oxoglutarate (R10141, EC 2.6.1.98). Catalysed by UDP-2-acetamido-2-deoxy-ribo-hexuluronate aminotransferase: QN315_01260.
S-Adenosyl-L-homocysteine <=> L-Homocysteine. S-Adenosyl-L-homocysteine + H2O <=> Adenosine + L-Homocysteine (R00192, EC 3.13.2.1). Catalysed by adenosylhomocysteinase: ahcY (QN315_10140).
1D-myo-Inositol 3-phosphate <=> myo-Inositol. 1D-myo-Inositol 3-phosphate + H2O <=> myo-Inositol + Orthophosphate (R01187, EC 3.1.3.25). Catalysed by myo-inositol-1(or 4)-monophosphatase: QN315_12950, QN315_18985.
5-Hydroxy-L-tryptophan <=> Serotonin. 5-Hydroxy-L-tryptophan <=> Serotonin + CO2 (R02701, EC 4.1.1.28). Catalysed by aromatic-L-amino-acid/L-tryptophan decarboxylase: QN315_00955.
3,4-Dihydroxy-L-phenylalanine <=> Dopamine. 3,4-Dihydroxy-L-phenylalanine <=> Dopamine + CO2 (R02080, EC 4.1.1.28). Catalysed by aromatic-L-amino-acid/L-tryptophan decarboxylase: QN315_00955.
1-Acyl-sn-glycerol 3-phosphate <=> Phosphatidate. Phosphatidate + CoA <=> 1-Acyl-sn-glycerol 3-phosphate + Acyl-CoA (R02241, EC 2.3.1.51). Catalysed by 1-acyl-sn-glycerol-3-phosphate acyltransferase: QN315_16800.
2,5-Dioxopentanoate <=> 2-Oxoglutarate. 2,5-Dioxopentanoate + NADP+ + H2O <=> 2-Oxoglutarate + NADPH + H+ (R00264, EC 1.2.1.3). Catalysed by aldehyde dehydrogenase (NAD+): QN315_12610.
(S)-1-Pyrroline-5-carboxylate <=> L-Proline. L-Proline + NAD+ <=> (S)-1-Pyrroline-5-carboxylate + NADH + H+ (R01248, EC 1.5.1.2). Catalysed by pyrroline-5-carboxylate reductase: proC.
3-(Methylthio)propanoyl-CoA <=> 3-(Methylthio)acryloyl-CoA. 3-(Methylthio)propanoyl-CoA + Acceptor <=> 3-(Methylthio)acryloyl-CoA + Reduced acceptor (R11130, EC 1.3.99.41). Catalysed by 3-(methylsulfanyl)propanoyl-CoA dehydrogenase: QN315_04190.
Prephenate <=> 3-(4-Hydroxyphenyl)pyruvate. Prephenate + NAD+ <=> 3-(4-Hydroxyphenyl)pyruvate + CO2 + NADH + H+ (R01728, EC 1.3.1.12). Catalysed by cyclohexadieny/prephenate dehydrogenase: QN315_11470.
L-Arogenate <=> L-Tyrosine. L-Arogenate + NAD+ <=> L-Tyrosine + CO2 + NADH + H+ (R00732, EC 1.3.1.43). Catalysed by cyclohexadieny/prephenate dehydrogenase: QN315_11470.
L-Ornithine <=> D-Ornithine (R00672, EC 5.1.1.10). Catalysed by amino-acid racemase: QN315_07195.
L-Arogenate <=> L-Phenylalanine. L-Arogenate <=> L-Phenylalanine + H2O + CO2 (R00691, EC 4.2.1.51). Catalysed by prephenate dehydratase: QN315_01015.
N-Acetyl-D-glucosamine <=> N-Acetyl-D-glucosamine 6-phosphate. ATP + N-Acetyl-D-glucosamine <=> ADP + N-Acetyl-D-glucosamine 6-phosphate (R01201, EC 2.7.1.59). Catalysed by N-acetylglucosamine kinase: QN315_12130.
L-Ornithine <=> Putrescine. L-Ornithine <=> Putrescine + CO2 (R00670, EC 4.1.1.17). Catalysed by ornithine decarboxylase: QN315_10485.
N-Acylsphingosine <=> Glucosylceramide. UDP-glucose + N-Acylsphingosine <=> UDP + Glucosylceramide (R01497, EC 2.4.1.80). Catalysed by ceramide glucosyltransferase: hpnI (QN315_15235).
Starch <=> D-Glucose 1-phosphate. Starch + Orthophosphate <=> Amylose + D-Glucose 1-phosphate (R02111, EC 2.4.1.1). Catalysed by glycogen phosphorylase: glgP (QN315_04920); 4-alpha-glucanotransferase: malQ (QN315_08765).
Hexadecanoic acid <=> Palmitoyl-CoA. ATP + Hexadecanoic acid + CoA <=> AMP + Palmitoyl-CoA + Diphosphate (R01280, EC 6.2.1.3). Catalysed by long-chain-fatty-acid---CoA ligase: QN315_04210.
Ubiquinone + NADH + H+ => Ubiquinol + NAD+. Ubiquinone + NADH + H+ + 4 H+ <=> Ubiquinol + NAD+ + 4 H+ (R11945, EC 7.1.1.2). Catalysed by NADH-quinone oxidoreductase subunit A: ndhC (QN315_03335), QN315_18600; NADH-quinone oxidoreductase subunit B: QN315_03330, QN315_18605; NADH-quinone oxidoreductase subunit C: QN315_18610; NADH-quinone oxidoreductase subunit D: QN315_18615; NADH-quinone oxidoreductase subunit E: nuoE (QN315_03320), QN315_18620; NADH-quinone oxidoreductase subunit F: QN315_03315, nuoF (QN315_18625); NADH-quinone oxidoreductase subunit G: nuoG (QN315_03310), nuoG (QN315_18630); NADH-quinone oxidoreductase subunit H: nuoH (QN315_03305), nuoH (QN315_18635); NADH-quinone oxidoreductase subunit I: nuoI (QN315_03300), nuoI (QN315_18640); NADH-quinone oxidoreductase subunit J: nuoJ (QN315_03295), QN315_18645; NADH-quinone oxidoreductase subunit K: nuoK (QN315_03290), nuoK (QN315_18650); NADH-quinone oxidoreductase subunit L: nuoL (QN315_03285), nuoL (QN315_18655); NADH-quinone oxidoreductase subunit M: QN315_03280, QN315_14685; NADH-quinone oxidoreductase subunit N: QN315_03275, nuoN (QN315_18660); NADH-quinone oxidoreductase subunit C/D: nuoC (QN315_03325).
D-Ribose 5-phosphate <=> 5-Phospho-alpha-D-ribose 1-diphosphate. ATP + D-Ribose 5-phosphate <=> AMP + 5-Phospho-alpha-D-ribose 1-diphosphate (R01049, EC 2.7.6.1). Catalysed by ribose-phosphate pyrophosphokinase: prs (QN315_04500), QN315_06225.
2-Oxoadipate <=> Glutaryl-CoA. 2-Oxoadipate + CoA + NAD+ <=> Glutaryl-CoA + CO2 + NADH + H+ (R01933, EC 1.2.1.-). Catalysed by dihydrolipoyl dehydrogenase: lpdA; 2-oxoglutarate dehydrogenase E2 component (dihydrolipoamide succinyltransferase): odhB.
Malonyl-[acyl-carrier protein] + Hexadecanoyl-[acp] <=> 3-Oxostearoyl-[acp]. Hexadecanoyl-[acp] + Malonyl-[acyl-carrier protein] <=> 3-Oxostearoyl-[acp] + Acyl-carrier protein + CO2 (R07762, EC 2.3.1.179). Catalysed by 3-oxoacyl-[acyl-carrier-protein] synthase II: fabF.
3-Oxostearoyl-[acp] <=> (3R)-3-Hydroxyoctadecanoyl-[acyl-carrier protein]. 3-Oxostearoyl-[acp] + NADPH + H+ <=> (3R)-3-Hydroxyoctadecanoyl-[acyl-carrier protein] + NADP+ (R07763, EC 1.1.1.100). Catalysed by 3-oxoacyl-[acyl-carrier protein] reductase: QN315_04760, QN315_05625, QN315_05685, QN315_06775, QN315_09220, QN315_09225, QN315_17745, QN315_18095, fabG.
(3R)-3-Hydroxyoctadecanoyl-[acyl-carrier protein] <=> (2E)-Octadecenoyl-[acp]. (3R)-3-Hydroxyoctadecanoyl-[acyl-carrier protein] <=> (2E)-Octadecenoyl-[acp] + H2O (R07764, EC 2.3.1.-, 4.2.1.-). Catalysed by 3-hydroxyacyl-[acyl-carrier-protein] dehydratase: fabZ.
(2E)-Octadecenoyl-[acp] <=> Octadecanoyl-[acyl-carrier protein]. (2E)-Octadecenoyl-[acp] + NADH + H+ <=> Octadecanoyl-[acyl-carrier protein] + NAD+ (R07765, EC 1.3.1.9). Catalysed by enoyl-[acyl-carrier protein] reductase I: fabI; enoyl-[acyl-carrier protein] reductase II: QN315_00855.
Retinol <=> Retinal. Retinol + NAD+ <=> Retinal + NADH + H+ (R02124, EC 1.1.1.1). Catalysed by S-(hydroxymethyl)glutathione dehydrogenase / alcohol dehydrogenase: QN315_11815; alcohol dehydrogenase, propanol-preferring: QN315_04895, QN315_06400.
CoA <=> Acyl-carrier protein. CoA + Apo-[acyl-carrier protein] <=> Adenosine 3',5'-bisphosphate + Acyl-carrier protein (R01625, EC 2.7.8.7). Catalysed by holo-[acyl-carrier protein] synthase: acpS (QN315_01860).
Pantetheine 4'-phosphate <=> Dephospho-CoA. Dephospho-CoA + H2O <=> Pantetheine 4'-phosphate + AMP (R03036, EC 3.6.1.9). Catalysed by nucleoside triphosphate diphosphatase: mazG (QN315_02355).
(R)-3-Hydroxybutanoyl-CoA <=> Poly-beta-hydroxybutyrate. n (R)-3-Hydroxybutanoyl-CoA <=> Poly-beta-hydroxybutyrate + n CoA (R04254, EC 2.3.1.304). Catalysed by poly[(R)-3-hydroxyalkanoate] polymerase subunit PhaC: QN315_16780.
3-Oxopropanoate <=> beta-Alanine. L-Alanine + 3-Oxopropanoate <=> Pyruvate + beta-Alanine (R00907, EC 2.6.1.18). Catalysed by beta-alanine--pyruvate transaminase: QN315_01185.
3-Oxopropanoate <=> beta-Alanine. beta-Alanine + 2-Oxoglutarate <=> 3-Oxopropanoate + L-Glutamate (R00908, EC 2.6.1.19). Catalysed by 4-aminobutyrate aminotransferase / (S)-3-amino-2-methylpropionate transaminase / 5-aminovalerate transaminase: gabT.
Propanoyl-CoA <=> Propanoyl phosphate. Propanoyl-CoA + Orthophosphate <=> Propanoyl phosphate + CoA (R00921, EC 2.3.1.8). Catalysed by phosphate acetyltransferase: QN315_04990.
Propanoyl-CoA <=> 2-Methylacetoacetyl-CoA. Propanoyl-CoA + Acetyl-CoA <=> CoA + 2-Methylacetoacetyl-CoA (R00927, EC 2.3.1.16). Catalysed by acetyl-CoA acyltransferase: QN315_04200.
2,5-Dichloro-4-oxohex-2-enedioate <=> 2,5-Dichloro-carboxymethylenebut-2-en-4-olide. 2,5-Dichloro-carboxymethylenebut-2-en-4-olide + H2O <=> 2,5-Dichloro-4-oxohex-2-enedioate (R06835, EC 3.1.1.45). Catalysed by carboxymethylenebutenolidase: QN315_07240, QN315_17125.
Fumarate <=> L-Aspartate. L-Aspartate <=> Fumarate + Ammonia (R00490, EC 4.3.1.1). Catalysed by aspartate ammonia-lyase: QN315_13635.
L-Glutamate <=> L-Glutamine. L-Glutamine + H2O <=> L-Glutamate + Ammonia (R00256, EC 3.5.1.2, 6.3.5.5). Catalysed by carbamoyl-phosphate synthase large subunit: carB; carbamoyl-phosphate synthase small subunit: carA; phosphoribosylformylglycinamidine synthase subunit PurQ / glutaminase: purQ.
L-Glutamate <=> D-Glutamate (R00260, EC 5.1.1.3). Catalysed by glutamate racemase: QN315_00285.
2-Oxoglutarate <=> L-Glutamate. 2 L-Glutamate + NADP+ <=> L-Glutamine + 2-Oxoglutarate + NADPH + H+ (R00114, EC 1.4.1.13). Catalysed by glutamate synthase (NADPH) large chain: gltB; glutamate synthase (NADPH) small chain: QN315_01615.
L-Glutamate <=> (S)-1-Pyrroline-5-carboxylate. (S)-1-Pyrroline-5-carboxylate + NAD+ + 2 H2O <=> L-Glutamate + NADH + H+ (R00707, EC 1.2.1.88). Catalysed by RHH-type transcriptional regulator, proline utilization regulon repressor / proline dehydrogenase / delta 1-pyrroline-5-carboxylate dehydrogenase: putA.
2-Oxoglutarate <=> L-Glutamate. L-Glutamate + NAD+ + H2O <=> 2-Oxoglutarate + Ammonia + NADH + H+ (R00243, EC 1.4.1.3). Catalysed by glutamate dehydrogenase (NAD(P)+): QN315_09350.
Glyoxylate <=> Glycolate. Glycolate + NADP+ <=> Glyoxylate + NADPH + H+ (R00465, EC 1.1.1.79). Catalysed by glyoxylate/hydroxypyruvate reductase: QN315_12670, QN315_15765.
(4R)-4-Hydroxy-2-oxoglutarate <=> L-erythro-4-Hydroxyglutamate. L-erythro-4-Hydroxyglutamate + 2-Oxoglutarate <=> (4R)-4-Hydroxy-2-oxoglutarate + L-Glutamate (R05052, EC 2.6.1.1). Catalysed by aspartate aminotransferase: QN315_05675, QN315_09380, QN315_13630, QN315_18175, QN315_18180.
L-erythro-4-Hydroxyglutamate <=> L-1-Pyrroline-3-hydroxy-5-carboxylate. L-1-Pyrroline-3-hydroxy-5-carboxylate + NAD+ + 2 H2O <=> L-erythro-4-Hydroxyglutamate + NADH + H+ (R04444, EC 1.2.1.88). Catalysed by RHH-type transcriptional regulator, proline utilization regulon repressor / proline dehydrogenase / delta 1-pyrroline-5-carboxylate dehydrogenase: putA.
L-erythro-4-Hydroxyglutamate <=> L-1-Pyrroline-3-hydroxy-5-carboxylate. L-1-Pyrroline-3-hydroxy-5-carboxylate + NADP+ + 2 H2O <=> L-erythro-4-Hydroxyglutamate + NADPH + H+ (R04445, EC 1.2.1.88). Catalysed by RHH-type transcriptional regulator, proline utilization regulon repressor / proline dehydrogenase / delta 1-pyrroline-5-carboxylate dehydrogenase: putA.
L-erythro-4-Hydroxyglutamate <=> L-4-Hydroxyglutamate semialdehyde. L-erythro-4-Hydroxyglutamate + NADH + H+ <=> L-4-Hydroxyglutamate semialdehyde + NAD+ + H2O (R05051, EC 1.2.1.88). Catalysed by RHH-type transcriptional regulator, proline utilization regulon repressor / proline dehydrogenase / delta 1-pyrroline-5-carboxylate dehydrogenase: putA.
(4R)-4-Hydroxy-2-oxoglutarate <=> L-erythro-4-Hydroxyglutamate. D-Aspartate + (4R)-4-Hydroxy-2-oxoglutarate <=> Oxaloacetate + L-erythro-4-Hydroxyglutamate (R05053, EC 2.6.1.21). Catalysed by D-alanine transaminase: QN315_12775.
Glycine <=> L-Threonine. L-Threonine <=> Glycine + Acetaldehyde (R00751, EC 4.1.2.48). Catalysed by threonine aldolase: QN315_03140, QN315_10665.
Pyruvate <=> (S)-Lactate. (S)-Lactate + 2 Ferricytochrome c <=> Pyruvate + 2 Ferrocytochrome c + 2 H+ (R00196, EC 1.1.2.3). Catalysed by L-lactate dehydrogenase (cytochrome): QN315_06800, QN315_08475.
Acetate <=> Acetyl adenylate. ATP + Acetate <=> Diphosphate + Acetyl adenylate (R00316, EC 6.2.1.1). Catalysed by acetyl-CoA synthetase: acs.
Acetyl adenylate <=> Acetyl-CoA. Acetyl adenylate + CoA <=> AMP + Acetyl-CoA (R00236, EC 6.2.1.1). Catalysed by acetyl-CoA synthetase: acs.
Acetaldehyde <=> Acetate. Acetaldehyde + NAD+ + H2O <=> Acetate + NADH + H+ (R00710, EC 1.2.1.3). Catalysed by aldehyde dehydrogenase (NAD+): QN315_12610.
alpha-D-Ribose 1,2-cyclic phosphate 5-phosphate <=> D-Ribose 1,5-bisphosphate. alpha-D-Ribose 1,2-cyclic phosphate 5-phosphate + H2O <=> D-Ribose 1,5-bisphosphate (R10205, EC 3.1.4.55). Catalysed by phosphoribosyl 1,2-cyclic phosphate phosphodiesterase: QN315_00165.
Pyruvate <=> Acetyl-CoA. Pyruvate + CoA + NAD+ <=> Acetyl-CoA + CO2 + NADH + H+ (R00209, EC 1.2.1.104). Catalysed by pyruvate dehydrogenase E1 component subunit alpha: pdhA (QN315_00650), QN315_03550; pyruvate dehydrogenase E1 component subunit beta: QN315_00645, QN315_03555; dihydrolipoyl dehydrogenase: lpdA; pyruvate dehydrogenase E2 component (dihydrolipoyllysine-residue acetyltransferase): QN315_00640.
Pyruvate <=> (R)-Lactate. (R)-Lactate + NAD+ <=> Pyruvate + NADH + H+ (R00704, EC 1.1.1.28). Catalysed by D-lactate dehydrogenase: QN315_04145.
Pyruvate <=> L-Cysteine. L-Cysteine + H2O <=> Hydrogen sulfide + Pyruvate + Ammonia (R00782, EC 4.4.1.13). Catalysed by cysteine-S-conjugate beta-lyase: metC.
L-Cystine <=> Thiocysteine. L-Cystine + H2O <=> Pyruvate + Ammonia + Thiocysteine (R02408, EC 4.4.1.13). Catalysed by cysteine-S-conjugate beta-lyase: metC.
L-Cysteate <=> 3-Sulfopyruvate. L-Cysteate + 2-Oxoglutarate <=> 3-Sulfopyruvate + L-Glutamate (R02433, EC 2.6.1.1). Catalysed by aspartate aminotransferase: QN315_05675, QN315_09380, QN315_13630, QN315_18175, QN315_18180.
Pyruvate <=> D-Alanine. D-Alanine + 2-Oxoglutarate <=> Pyruvate + D-Glutamate (R01148, EC 2.6.1.21). Catalysed by D-alanine transaminase: QN315_12775.
D-Alanine <=> D-Alanyl-D-alanine. ATP + 2 D-Alanine <=> ADP + Orthophosphate + D-Alanyl-D-alanine (R01150, EC 6.3.2.4). Catalysed by D-alanine-D-alanine ligase: QN315_17520.
Pyruvate <=> D-Alanine. D-Amino acid + Pyruvate <=> 2-Oxo acid + D-Alanine (R01344, EC 2.6.1.21). Catalysed by D-alanine transaminase: QN315_12775.
Pyruvate <=> Mercaptopyruvate. Mercaptopyruvate + Thioredoxin <=> Hydrogen sulfide + Pyruvate + Thioredoxin disulfide (R03105, EC 2.8.1.2). Catalysed by thiosulfate/3-mercaptopyruvate sulfurtransferase: QN315_00520.
L-Cysteine <=> D-Cysteine (R00903, EC 5.1.1.10). Catalysed by amino-acid racemase: QN315_07195.
Pyruvate <=> Acetate. Pyruvate + Ubiquinone + H2O <=> Acetate + Ubiquinol + CO2 (R03145, EC 1.2.5.1). Catalysed by pyruvate dehydrogenase (quinone): QN315_12500.
3-Sulfinylpyruvate <=> 3-Sulfino-L-alanine. 3-Sulfino-L-alanine + 2-Oxoglutarate <=> 3-Sulfinylpyruvate + L-Glutamate (R02619, EC 2.6.1.1). Catalysed by aspartate aminotransferase: QN315_05675, QN315_09380, QN315_13630, QN315_18175, QN315_18180.
L-Cysteine + [Enzyme]-cysteine <=> [Enzyme]-S-sulfanylcysteine. [Enzyme]-cysteine + L-Cysteine <=> [Enzyme]-S-sulfanylcysteine + L-Alanine (R07460, EC 2.8.1.7). Catalysed by cysteine desulfurase: QN315_02910, QN315_02915.
Mercaptopyruvate <=> L-Cysteine. L-Cysteine + 2-Oxoglutarate <=> Mercaptopyruvate + Glutamate (R00896, EC 2.6.1.1). Catalysed by aspartate aminotransferase: QN315_05675, QN315_09380, QN315_13630, QN315_18175, QN315_18180.
Phosphoenolpyruvate <=> Pyruvate. Nucleoside triphosphate + Pyruvate <=> NDP + Phosphoenolpyruvate (R02320, EC 2.7.1.40). Catalysed by pyruvate kinase: pyk.
Oxaloacetate <=> L-Aspartate. L-Aspartate + H2O + Oxygen <=> Oxaloacetate + Ammonia + Hydrogen peroxide (R00357, EC 1.4.3.16). Catalysed by L-aspartate oxidase: QN315_13180.
2-Oxoglutarate <=> Succinyl-CoA. 2-Oxoglutarate + CoA + NAD+ <=> Succinyl-CoA + CO2 + NADH + H+ (R08549, EC 1.2.1.105). Catalysed by 2-oxoglutarate dehydrogenase E1 component: QN315_10205; dihydrolipoyl dehydrogenase: lpdA; 2-oxoglutarate dehydrogenase E2 component (dihydrolipoamide succinyltransferase): odhB.
D-Glutamate <=> D-Glutamine. D-Glutamine + H2O <=> D-Glutamate + Ammonia (R01579, EC 3.5.1.2). Catalysed by phosphoribosylformylglycinamidine synthase subunit PurQ / glutaminase: purQ.
L-Glutamine <=> D-Glutamine (R00579, EC 5.1.1.10). Catalysed by amino-acid racemase: QN315_07195.
(S)-3-Hydroxyisobutyrate <=> (S)-Methylmalonate semialdehyde. (S)-3-Hydroxyisobutyrate + NAD+ <=> (S)-Methylmalonate semialdehyde + NADH + H+ (R05066, EC 1.1.1.31). Catalysed by 3-hydroxyisobutyrate dehydrogenase: QN315_05765.
(S)-Methylmalonate semialdehyde <=> Methylmalonate. (S)-Methylmalonate semialdehyde + NAD+ + H2O <=> Methylmalonate + NADH + H+ (R03869, EC 1.2.1.3). Catalysed by aldehyde dehydrogenase (NAD+): QN315_12610.
(S)-Methylmalonate semialdehyde <=> L-3-Aminoisobutanoate. L-Alanine + (S)-Methylmalonate semialdehyde <=> Pyruvate + L-3-Aminoisobutanoate (R04187, EC 2.6.1.18). Catalysed by beta-alanine--pyruvate transaminase: QN315_01185.
(S)-Methylmalonate semialdehyde <=> L-3-Aminoisobutanoate. L-3-Aminoisobutanoate + 2-Oxoglutarate <=> (S)-Methylmalonate semialdehyde + L-Glutamate (R04188, EC 2.6.1.22). Catalysed by 4-aminobutyrate aminotransferase / (S)-3-amino-2-methylpropionate transaminase / 5-aminovalerate transaminase: gabT.
D-Phenylalanine <=> Phenylpyruvate. D-Phenylalanine + H2O + Quinone <=> Phenylpyruvate + Ammonia + Hydroquinone (R01374, EC 1.4.5.1). Catalysed by D-amino-acid dehydrogenase: QN315_04675, QN315_05710, QN315_09445.
D-Phenylalanine <=> Phenylpyruvate. D-Phenylalanine + 2-Oxoglutarate <=> Phenylpyruvate + D-Glutamate (R01582, EC 2.6.1.21). Catalysed by D-alanine transaminase: QN315_12775.
2-Phenylacetamide <=> Phenylacetic acid. 2-Phenylacetamide + H2O <=> Phenylacetic acid + Ammonia (R02540, EC 3.5.1.4). Catalysed by amidase: QN315_07105.
L-Phenylalanine <=> Phenethylamine. L-Phenylalanine <=> Phenethylamine + CO2 (R00699, EC 4.1.1.28). Catalysed by aromatic-L-amino-acid/L-tryptophan decarboxylase: QN315_00955.
4-Hydroxyphenylacetate <=> 3,4-Dihydroxyphenylacetate. 4-Hydroxyphenylacetate + Oxygen + NADH + H+ <=> 3,4-Dihydroxyphenylacetate + NAD+ + H2O (R02698, EC 1.14.14.9). Catalysed by 4-hydroxyphenylacetate 3-monooxygenase: QN315_04240.
Mandelonitrile <=> Prunasin. Prunasin + H2O <=> Mandelonitrile + D-Glucose (R02558, EC 3.2.1.21). Catalysed by beta-glucosidase: QN315_03000, QN315_07250, QN315_09470.
Prunasin <=> Amygdalin. Prunasin + D-Glucose <=> Amygdalin + H2O (R02985, EC 3.2.1.21). Catalysed by beta-glucosidase: QN315_03000, QN315_07250, QN315_09470.
Quercetin <=> Isoquercitrin. Isoquercitrin + H2O <=> Quercetin + beta-D-Glucose (R13065, EC 3.2.1.21). Catalysed by beta-glucosidase: QN315_03000, QN315_07250, QN315_09470.
Itaconate <=> Itaconyl-CoA. ATP + Itaconate + CoA <=> ADP + Orthophosphate + Itaconyl-CoA (R02404, EC 6.2.1.5). Catalysed by succinyl-CoA synthetase alpha subunit: sucD; succinyl-CoA synthetase beta subunit: sucC.
D-Ribulose 5-phosphate <=> D-Ribulose. ATP + D-Ribulose <=> ADP + D-Ribulose 5-phosphate (R01526, EC 2.7.1.47). Catalysed by D-ribulokinase: QN315_13780; D-ribulokinase: QN315_05290.
GTP <=> GMP. GTP + H2O <=> GMP + Diphosphate (R00426, EC 3.6.1.9). Catalysed by nucleoside triphosphate diphosphatase: mazG.
GTP <=> Guanosine 3'-diphosphate 5'-triphosphate. ATP + GTP <=> AMP + Guanosine 3'-diphosphate 5'-triphosphate (R00429, EC 2.7.6.5). Catalysed by GTP diphosphokinase / guanosine-3',5'-bis(diphosphate) 3'-diphosphatase: QN315_01865.
Guanosine 3'-diphosphate 5'-triphosphate <=> Guanosine 3',5'-bis(diphosphate). Guanosine 3'-diphosphate 5'-triphosphate + H2O <=> Guanosine 3',5'-bis(diphosphate) + Orthophosphate (R03409, EC 3.6.1.11, 3.6.1.40). Catalysed by exopolyphosphatase / guanosine-5'-triphosphate,3'-diphosphate pyrophosphatase: QN315_00460, QN315_01200.
Guanosine 3',5'-bis(diphosphate) <=> GDP. Guanosine 3',5'-bis(diphosphate) + H2O <=> GDP + Diphosphate (R00336, EC 3.1.7.2). Catalysed by GTP diphosphokinase / guanosine-3',5'-bis(diphosphate) 3'-diphosphatase: QN315_01865.
GDP <=> GTP. GTP + Pyruvate <=> GDP + Phosphoenolpyruvate (R00430, EC 2.7.1.40). Catalysed by pyruvate kinase: pyk.
Guanine <=> GMP. GMP + Diphosphate <=> Guanine + 5-Phospho-alpha-D-ribose 1-diphosphate (R01229, EC 2.4.2.22). Catalysed by xanthine phosphoribosyltransferase: gpt (QN315_17320).
Xanthine <=> Xanthosine 5'-phosphate. Xanthosine 5'-phosphate + Diphosphate <=> Xanthine + 5-Phospho-alpha-D-ribose 1-diphosphate (R02142, EC 2.4.2.22). Catalysed by xanthine phosphoribosyltransferase: gpt.
Xanthosine 5'-phosphate <=> Xanthosine. Xanthosine 5'-phosphate + H2O <=> Xanthosine + Orthophosphate (R02719, EC 3.1.3.5). Catalysed by 5'-nucleotidase: QN315_03795; 5'/3'-nucleotidase: surE.
dGTP <=> dGMP. dGTP + H2O <=> dGMP + Diphosphate (R01855, EC 3.6.1.-). Catalysed by XTP/dITP diphosphohydrolase: rdgB (QN315_10385).
dGTP <=> Deoxyguanosine. dGTP + H2O <=> Deoxyguanosine + Triphosphate (R01856, EC 3.1.5.1). Catalysed by dGTPase: QN315_02165.
Deoxyguanosine <=> dGMP. dGMP + H2O <=> Deoxyguanosine + Orthophosphate (R01968, EC 3.1.3.5). Catalysed by 5'-nucleotidase: QN315_03795; 5'/3'-nucleotidase: surE.
Tetrahydrofolate <=> 10-Formyltetrahydrofolate. 10-Formyltetrahydrofolate + H2O <=> Formate + Tetrahydrofolate (R00944, EC 3.5.1.10). Catalysed by formyltetrahydrofolate deformylase: purU (QN315_11385), purU (QN315_11885), purU (QN315_14180).
Folinic acid <=> 5,10-Methenyltetrahydrofolate. ATP + Folinic acid + H+ <=> ADP + Orthophosphate + 5,10-Methenyltetrahydrofolate (R02301, EC 6.3.3.2). Catalysed by 5-formyltetrahydrofolate cyclo-ligase: QN315_13000.
Tetrahydrofolate <=> 10-Formyltetrahydrofolate. L-Methionyl-tRNA + 10-Formyltetrahydrofolate <=> Tetrahydrofolate + N-Formylmethionyl-tRNA (R03940, EC 2.1.2.9). Catalysed by methionyl-tRNA formyltransferase: fmt (QN315_01680).
Tetrahydrofolate <=> 5,10-Methenyltetrahydrofolate. 5'-Phosphoribosylglycinamide + 5,10-Methenyltetrahydrofolate + H2O <=> 5'-Phosphoribosyl-N-formylglycinamide + Tetrahydrofolate (R04326, EC 2.1.2.2). Catalysed by phosphoribosylglycinamide formyltransferase 1: purN.
Thiosulfate <=> Sulfite. Thiosulfate + Cyanide ion <=> Sulfite + Thiocyanate (R01931, EC 2.8.1.1). Catalysed by thiosulfate/3-mercaptopyruvate sulfurtransferase: QN315_00520.
AMP <=> Adenine. AMP + H2O <=> Adenine + D-Ribose 5-phosphate (R00182, EC 3.2.2.4). Catalysed by AMP nucleosidase: QN315_13015.
Adenosine <=> Adenine. Adenosine + Orthophosphate <=> Adenine + alpha-D-Ribose 1-phosphate (R01561, EC 2.4.2.1). Catalysed by purine-nucleoside/S-methyl-5'-thioadenosine phosphorylase / adenosine deaminase: pgeF.
